1496.2548.PATRIC.KEGGprot.bhi (csbl/cdifficile_diet_interactions): Butanoate metabolism
Organism: an organism or community that the file does not name
7 reactions and 16 genes.
The model file names no subsystems; reactions are grouped by the subsystem or pathway that their identifiers have in BiGG, VMH, KEGG or MetaCyc, so a group may be only a fragment of its pathway.
Identifiers like cni:Calni_0776 are KEGG genes, often of other species, which seem to stand in for this genome's matching genes.

1. Butanoyl-Coa:Phosphate Butanoyltransferase (rxn00871_c), EC 2.3.1.19
   Butyryl-CoA + Phosphate <-> Butanoylphosphate + CoA  (cytosol)
   Genes: cni:Calni_0776 or cdf:CD630_01120 or ddf:DEFDS_1240 or cdf:CD630_24250 or cdf:CD630_07150

2. Atp:Butanoate 1-Phosphotransferase (rxn01236_c), EC 2.7.2.7
   Butyrate + ATP <-> ADP + Butanoylphosphate  (cytosol)
   Genes: cdf:CD630_01130 or cdf:CD630_24260 or cdf:CD630_23790

3. Succinate-Semialdehyde:Nadp+ Oxidoreductase (Coa-Acylating) (rxn16140_c), EC 1.2.1.76
   NADPH + H+ + Succinyl-CoA <-> NADP + CoA + 4-Oxobutanoate  (cytosol)
   Genes: cdf:CD630_23420

4. 4-Hydroxybutanoate:NAD+ oxidoreductase (rxn38972_c), EC 1.1.1.61, 1.2.1.16
   NADH + H+ + 4-Oxobutanoate <-> NAD + 4-Hydroxybutanoate  (cytosol)
   Genes: cdc:CD196_2181

5. RXN-8889 (rxn25216_c), EC 2.8.3.-
   4-Hydroxybutanoate + Acetyl-CoA <-> 4-Hydroxybutyryl-CoA + Acetate  (cytosol)
   Genes: ctyk:CTK_C07660 or med:MELS_0437 or cdf:CD630_23390

6. Butanoyl-CoA:acetate CoA-transferase (rxn00875_c), EC 2.8.3.8
   Acetate + Butyryl-CoA <-> Acetyl-CoA + Butyrate  (cytosol)
   Genes: cdc:CD196_2518 or cdc:CD196_2519

7. Vinylacetyl-CoA delta3-delta2-isomerase (rxn02171_c), EC 5.3.3.3
   3-Butenoyl-CoA <-> Crotonyl-CoA  (cytosol)
   Genes: cdf:CD630_23410

Genes: cni:Calni_0776, cdf:CD630_01120, ddf:DEFDS_1240, cdf:CD630_24250, cdf:CD630_07150, cdf:CD630_01130, cdf:CD630_24260, cdf:CD630_23790, ctyk:CTK_C07660, med:MELS_0437, cdf:CD630_23390, cdc:CD196_2518, cdc:CD196_2519, cdc:CD196_2181, cdf:CD630_23420, cdf:CD630_23410